Biosynthesis of secondary metabolites - Monoglobus pectinilyticus (part 2 of 2)
KEGG pathway mpec01110
Organism: Monoglobus pectinilyticus (Prokaryotes > Bacteria > Clostridia > Monoglobus)
Projected from a reference pathway through KEGG orthologs, so not all of it need apply to this organism.
Only part of this genome's gene assignments is listed here.

Further reactions
trans,trans-Farnesyl diphosphate <=> di-trans,poly-cis-Undecaprenyl diphosphate. trans,trans-Farnesyl diphosphate + 8 Isopentenyl diphosphate <=> di-trans,poly-cis-Undecaprenyl diphosphate + 8 Diphosphate (R06447, EC 2.5.1.31). Catalysed by undecaprenyl diphosphate synthase: B9O19_01373.
Acyl-carrier protein + Malonyl-CoA <=> Malonyl-[acyl-carrier protein]. Malonyl-CoA + Acyl-carrier protein <=> CoA + Malonyl-[acyl-carrier protein] (R01626, EC 2.3.1.39). Catalysed by [acyl-carrier-protein] S-malonyltransferase: B9O19_01858.
Acetate <=> Acetyl-CoA. ATP + Acetate + CoA <=> AMP + Diphosphate + Acetyl-CoA (R00235, EC 6.2.1.1). Catalysed by acetyl-CoA synthetase: B9O19_00256.
cis-beta-D-Glucosyl-2-hydroxycinnamate <=> cis-2-Hydroxycinnamate. cis-beta-D-Glucosyl-2-hydroxycinnamate + H2O <=> cis-2-Hydroxycinnamate + D-Glucose (R04998, EC 3.2.1.21). Catalysed by beta-glucosidase: B9O19_00681, B9O19_01543.
Malonyl-CoA <=> Dodecanoyl-[acyl-carrier protein]. Malonyl-CoA + Acetyl-CoA <=> Dodecanoyl-[acyl-carrier protein] (R11671). Catalysed by 3-oxoacyl-[acyl-carrier protein] reductase: B9O19_00946, B9O19_01859; [acyl-carrier-protein] S-malonyltransferase: B9O19_01858.
Pyruvate <=> Phosphoenolpyruvate. ATP + Pyruvate <=> ADP + Phosphoenolpyruvate (R00200, EC 2.7.1.40). Catalysed by pyruvate kinase: B9O19_00226.
Pyruvate <=> Acetyl-CoA. 2 Reduced ferredoxin + Acetyl-CoA + CO2 + 2 H+ <=> 2 Oxidized ferredoxin + Pyruvate + CoA (R01196, EC 1.2.7.1, 1.2.7.11). Catalysed by pyruvate ferredoxin oxidoreductase alpha subunit: B9O19_00196; pyruvate ferredoxin oxidoreductase gamma subunit: B9O19_00197; 2-oxoglutarate/2-oxoacid ferredoxin oxidoreductase subunit alpha: B9O19_00211; 2-oxoglutarate/2-oxoacid ferredoxin oxidoreductase subunit beta: B9O19_00210; pyruvate-ferredoxin/flavodoxin oxidoreductase: B9O19_01330.
Oxaloacetate <=> Phosphoenolpyruvate. GTP + Oxaloacetate <=> GDP + Phosphoenolpyruvate + CO2 (R00431, EC 4.1.1.32). Catalysed by phosphoenolpyruvate carboxykinase (GTP): B9O19_01097.
Oxaloacetate <=> Phosphoenolpyruvate. ITP + Oxaloacetate <=> IDP + Phosphoenolpyruvate + CO2 (R00726, EC 4.1.1.32). Catalysed by phosphoenolpyruvate carboxykinase (GTP): B9O19_01097.
Dimethylallyl diphosphate <=> tRNA containing 6-isopentenyladenosine. Dimethylallyl diphosphate + tRNA adenine <=> Diphosphate + tRNA containing 6-isopentenyladenosine (R01122, EC 2.5.1.75). Catalysed by tRNA dimethylallyltransferase: B9O19_01958.
2-Oxoglutarate <=> Succinyl-CoA. 2 Reduced ferredoxin + Succinyl-CoA + CO2 + 2 H+ <=> 2 Oxidized ferredoxin + 2-Oxoglutarate + CoA (R01197, EC 1.2.7.11, 1.2.7.3). Catalysed by 2-oxoglutarate/2-oxoacid ferredoxin oxidoreductase subunit alpha: B9O19_00211; 2-oxoglutarate/2-oxoacid ferredoxin oxidoreductase subunit beta: B9O19_00210; 2-oxoglutarate ferredoxin oxidoreductase subunit delta: B9O19_00212; 2-oxoglutarate ferredoxin oxidoreductase subunit gamma: B9O19_00209.
L-Glutamate <=> 2-Oxoglutarate. 2 L-Glutamate + NADP+ <=> L-Glutamine + 2-Oxoglutarate + NADPH + H+ (R00114, EC 1.4.1.13). Catalysed by glutamate synthase (NADPH) small chain: B9O19_00047, B9O19_00728.
L-Glutamate <=> L-Glutamyl 5-phosphate. ATP + L-Glutamate <=> ADP + L-Glutamyl 5-phosphate (R00239, EC 2.7.2.11). Catalysed by glutamate 5-kinase: B9O19_00086, B9O19_01015.
N-Acetyl-L-glutamate <=> N-Acetyl-L-glutamate 5-phosphate. ATP + N-Acetyl-L-glutamate <=> ADP + N-Acetyl-L-glutamate 5-phosphate (R02649, EC 2.7.2.8). Catalysed by acetylglutamate kinase: B9O19_01091.
3-Phospho-D-glycerate <=> 3-Phospho-D-glyceroyl phosphate. ATP + 3-Phospho-D-glycerate <=> ADP + 3-Phospho-D-glyceroyl phosphate (R01512, EC 2.7.2.3). Catalysed by phosphoglycerate kinase: pgk (B9O19_01942).
3-Phospho-D-glycerate <=> 3-Phosphonooxypyruvate. 3-Phospho-D-glycerate + NAD+ <=> 3-Phosphonooxypyruvate + NADH + H+ (R01513, EC 1.1.1.95). Catalysed by D-3-phosphoglycerate dehydrogenase / 2-oxoglutarate reductase: B9O19_02111.
L-Serine <=> Pyruvate. L-Serine <=> Pyruvate + Ammonia (R00220, EC 4.3.1.19). Catalysed by threonine dehydratase: B9O19_00666.
O-Phospho-L-serine <=> 3-Phosphonooxypyruvate. O-Phospho-L-serine + 2-Oxoglutarate <=> 3-Phosphonooxypyruvate + L-Glutamate (R04173, EC 2.6.1.52). Catalysed by phosphoserine aminotransferase: B9O19_02112.
L-Homocysteine <=> L-Methionine. 5-Methyltetrahydrofolate + L-Homocysteine <=> Tetrahydrofolate + L-Methionine (R00946, EC 2.1.1.13). Catalysed by 5-methyltetrahydrofolate--homocysteine methyltransferase: B9O19_00245.
2-(2'-Methylthio)ethylmalic acid <=> 3-(2'-Methylthio)ethylmalic acid (R08620, EC 4.2.1.170). Catalysed by 3-isopropylmalate/(R)-2-methylmalate dehydratase large subunit: B9O19_01825.
2-Oxo-5-methylthiopentanoic acid <=> Homomethionine. 2-Oxo-5-methylthiopentanoic acid + L-Amino acid <=> Homomethionine + 2-Oxo acid (R08622, EC 2.6.1.-). Catalysed by branched-chain amino acid aminotransferase: B9O19_00059.
2-Phospho-D-glycerate <=> Phosphoenolpyruvate. 2-Phospho-D-glycerate <=> Phosphoenolpyruvate + H2O (R00658, EC 4.2.1.11). Catalysed by enolase 1/2/3: B9O19_00613, B9O19_01314.
2-Phospho-D-glycerate <=> 3-Phospho-D-glycerate (R01518, EC 5.4.2.12). Catalysed by 2,3-bisphosphoglycerate-independent phosphoglycerate mutase: B9O19_01940; 2,3-bisphosphoglycerate-independent phosphoglycerate mutase: B9O19_00677.
Ammonia <=> L-Glutamine. L-Glutamine + H2O <=> L-Glutamate + Ammonia (R00256, EC 6.3.5.5). Catalysed by carbamoyl-phosphate synthase large subunit: B9O19_00827, B9O19_01327; carbamoyl-phosphate synthase small subunit: B9O19_01326.
L-Proline <=> (S)-1-Pyrroline-5-carboxylate. L-Proline + NAD+ <=> (S)-1-Pyrroline-5-carboxylate + NADH + H+ (R01248, EC 1.5.1.2). Catalysed by pyrroline-5-carboxylate reductase: B9O19_02265.
L-Proline <=> (S)-1-Pyrroline-5-carboxylate. L-Proline + NADP+ <=> (S)-1-Pyrroline-5-carboxylate + NADPH + H+ (R01251, EC 1.5.1.2). Catalysed by pyrroline-5-carboxylate reductase: B9O19_02265.
Phosphatidate <=> CDP-diacylglycerol. CTP + Phosphatidate <=> Diphosphate + CDP-diacylglycerol (R01799, EC 2.7.7.41). Catalysed by phosphatidate cytidylyltransferase: B9O19_01374.
Phosphatidate <=> 1-Acyl-sn-glycerol 3-phosphate. Phosphatidate + CoA <=> 1-Acyl-sn-glycerol 3-phosphate + Acyl-CoA (R02241, EC 2.3.1.51). Catalysed by 1-acyl-sn-glycerol-3-phosphate acyltransferase: B9O19_00268.
1,2-Diacyl-sn-glycerol <=> Phosphatidate. ATP + 1,2-Diacyl-sn-glycerol <=> ADP + Phosphatidate (R02240, EC 2.7.1.107). Catalysed by diacylglycerol kinase (ATP): B9O19_00810.
L-Glutamate 5-semialdehyde <=> L-Glutamyl 5-phosphate. L-Glutamate 5-semialdehyde + Orthophosphate + NADP+ <=> L-Glutamyl 5-phosphate + NADPH + H+ (R03313, EC 1.2.1.41). Catalysed by glutamate-5-semialdehyde dehydrogenase: B9O19_00507.
N-Acetyl-L-glutamate 5-semialdehyde <=> N-Acetyl-L-glutamate 5-phosphate. N-Acetyl-L-glutamate 5-semialdehyde + Orthophosphate + NADP+ <=> N-Acetyl-L-glutamate 5-phosphate + NADPH + H+ (R03443, EC 1.2.1.38). Catalysed by N-acetyl-gamma-glutamyl-phosphate reductase: B9O19_01090.
S-Adenosylmethioninamine + Putrescine <=> Spermidine. S-Adenosylmethioninamine + Putrescine <=> 5'-Methylthioadenosine + Spermidine (R01920, EC 2.5.1.16). Catalysed by spermidine synthase: B9O19_01650.
sn-Glycerol 3-phosphate <=> Glycerone phosphate. sn-Glycerol 3-phosphate + NAD+ <=> Glycerone phosphate + NADH + H+ (R00842, EC 1.1.1.94). Catalysed by glycerol-3-phosphate dehydrogenase (NAD(P)+): gpsA (B9O19_01669).
sn-Glycerol 3-phosphate <=> Glycerone phosphate. sn-Glycerol 3-phosphate + NADP+ <=> Glycerone phosphate + NADPH + H+ (R00844, EC 1.1.1.94). Catalysed by glycerol-3-phosphate dehydrogenase (NAD(P)+): gpsA.
sn-Glycerol 3-phosphate <=> 1-Acyl-sn-glycerol 3-phosphate. Acyl phosphate + sn-Glycerol 3-phosphate <=> 1-Acyl-sn-glycerol 3-phosphate + Orthophosphate (R12241, EC 2.3.1.275). Catalysed by acyl phosphate:glycerol-3-phosphate acyltransferase: B9O19_01668.
D-Ribulose 5-phosphate <=> D-Xylulose 5-phosphate (R01529, EC 5.1.3.1). Catalysed by ribulose-phosphate 3-epimerase: B9O19_00124.
D-Fructose 6-phosphate <=> D-Fructose 1,6-bisphosphate. ATP + D-Fructose 6-phosphate <=> ADP + D-Fructose 1,6-bisphosphate (R00756, EC 2.7.1.11). Catalysed by ATP-dependent phosphofructokinase / diphosphate-dependent phosphofructokinase: B9O19_01010, B9O19_01424, B9O19_01718.
D-Fructose 1,6-bisphosphate <=> Glycerone phosphate + D-Glyceraldehyde 3-phosphate (R01068, EC 4.1.2.13). Catalysed by fructose-bisphosphate aldolase, class II: B9O19_01898.
D-Glyceraldehyde 3-phosphate <=> Glycerone phosphate (R01015, EC 5.3.1.1). Catalysed by triosephosphate isomerase (TIM): B9O19_01941.
D-Glyceraldehyde 3-phosphate <=> 3-Phospho-D-glyceroyl phosphate. D-Glyceraldehyde 3-phosphate + Orthophosphate + NAD+ <=> 3-Phospho-D-glyceroyl phosphate + NADH + H+ (R01061, EC 1.2.1.12). Catalysed by glyceraldehyde 3-phosphate dehydrogenase (phosphorylating): B9O19_00919.
D-Glyceraldehyde 3-phosphate + D-Fructose 6-phosphate <=> D-Erythrose 4-phosphate + D-Xylulose 5-phosphate. D-Fructose 6-phosphate + D-Glyceraldehyde 3-phosphate <=> D-Erythrose 4-phosphate + D-Xylulose 5-phosphate (R01067, EC 2.2.1.1). Catalysed by transketolase: B9O19_00692, B9O19_00693.
D-Glyceraldehyde 3-phosphate + Sedoheptulose 7-phosphate <=> D-Xylulose 5-phosphate + D-Ribose 5-phosphate. Sedoheptulose 7-phosphate + D-Glyceraldehyde 3-phosphate <=> D-Ribose 5-phosphate + D-Xylulose 5-phosphate (R01641, EC 2.2.1.1). Catalysed by transketolase: B9O19_00692, B9O19_00693.
D-Ribose 5-phosphate <=> 5-Phospho-alpha-D-ribose 1-diphosphate. ATP + D-Ribose 5-phosphate <=> AMP + 5-Phospho-alpha-D-ribose 1-diphosphate (R01049, EC 2.7.6.1). Catalysed by ribose-phosphate pyrophosphokinase: B9O19_01953.
D-Ribose 5-phosphate <=> D-Ribulose 5-phosphate (R01056, EC 5.3.1.6). Catalysed by ribose 5-phosphate isomerase B: B9O19_01126.
D-Glyceraldehyde 3-phosphate + Sedoheptulose 7-phosphate <=> D-Erythrose 4-phosphate + D-Fructose 6-phosphate. Sedoheptulose 7-phosphate + D-Glyceraldehyde 3-phosphate <=> D-Erythrose 4-phosphate + D-Fructose 6-phosphate (R08575, EC 2.2.1.2). Catalysed by transaldolase: B9O19_01680.
D-Fructose 6-phosphate <=> D-Fructose 1,6-bisphosphate. D-Fructose 1,6-bisphosphate + H2O <=> D-Fructose 6-phosphate + Orthophosphate (R00762, EC 3.1.3.11). Catalysed by fructose-1,6-bisphosphatase III: B9O19_00314.
D-Fructose 6-phosphate <=> D-Fructose 1,6-bisphosphate. Diphosphate + D-Fructose 6-phosphate <=> Orthophosphate + D-Fructose 1,6-bisphosphate (R00764, EC 2.7.1.90). Catalysed by ATP-dependent phosphofructokinase / diphosphate-dependent phosphofructokinase: B9O19_01010, B9O19_01424, B9O19_01718.
Indole <=> L-Tryptophan. L-Serine + Indole <=> L-Tryptophan + H2O (R00674, EC 4.2.1.20). Catalysed by tryptophan synthase alpha chain: B9O19_01151; tryptophan synthase beta chain: B9O19_01150.
S-Adenosyl-L-methionine <=> S-Adenosylmethioninamine. S-Adenosyl-L-methionine + H+ <=> S-Adenosylmethioninamine + CO2 (R00178, EC 4.1.1.50). Catalysed by S-adenosylmethionine decarboxylase: B9O19_01648.
L-Arginine <=> Agmatine. L-Arginine <=> Agmatine + CO2 (R00566, EC 4.1.1.19). Catalysed by arginine decarboxylase: B9O19_01649.
Agmatine <=> Putrescine. Agmatine + H2O <=> Putrescine + Urea (R01157, EC 3.5.3.11). Catalysed by agmatinase: B9O19_01651.
Agmatine <=> N1-[(S)-3-amino-3-carboxypropyl]agmatine. N1-[(S)-3-amino-3-carboxypropyl]agmatine + NADP+ + H2O <=> Agmatine + L-Aspartate 4-semialdehyde + NADPH + H+ (R13291, EC 1.5.1.55). Catalysed by carboxyaminopropylagmatine dehydrogenase: B9O19_01652.
N1-[(S)-3-amino-3-carboxypropyl]agmatine <=> N1-(3-Aminopropyl)agmatine. N1-[(S)-3-amino-3-carboxypropyl]agmatine <=> N1-(3-Aminopropyl)agmatine + CO2 (R13284, EC 4.1.1.127). Catalysed by carboxyaminopropylagmatine decarboxylase: B9O19_01660.
Prephenate <=> 3-(4-Hydroxyphenyl)pyruvate. Prephenate + NAD+ <=> 3-(4-Hydroxyphenyl)pyruvate + CO2 + NADH + H+ (R01728, EC 1.3.1.12). Catalysed by prephenate dehydrogenase: B9O19_00288.
Isocitrate <=> 2-Oxoglutarate. Isocitrate + NAD+ <=> 2-Oxoglutarate + CO2 + NADH + H+ (R00709, EC 1.1.1.41). Catalysed by isocitrate dehydrogenase (NAD+): B9O19_01902.
(S)-Malate <=> Fumarate. (S)-Malate <=> Fumarate + H2O (R01082, EC 4.2.1.2). Catalysed by fumarate hydratase subunit alpha: B9O19_00290; fumarate hydratase subunit beta: B9O19_00095.
D-Glucose 1-phosphate <=> alpha-D-Glucose 6-phosphate (R00959, EC 5.4.2.2). Catalysed by phosphoglucomutase: B9O19_01556.
alpha-D-Glucose 6-phosphate <=> beta-D-Glucose 6-phosphate (R02739, EC 5.3.1.9). Catalysed by glucose-6-phosphate isomerase: B9O19_00362.
alpha-D-Glucose 6-phosphate <=> beta-D-Fructose 6-phosphate (R02740, EC 5.3.1.9). Catalysed by glucose-6-phosphate isomerase: B9O19_00362.
alpha-D-Glucose 6-phosphate <=> D-Fructose 6-phosphate (R13199, EC 5.3.1.9). Catalysed by glucose-6-phosphate isomerase: B9O19_00362.
D-Glucose 1-phosphate <=> D-Glucose 6-phosphate (R08639, EC 5.4.2.2). Catalysed by phosphoglucomutase: B9O19_01556.
D-Glucose 6-phosphate <=> D-Glucose. ATP + D-Glucose <=> ADP + D-Glucose 6-phosphate (R00299, EC 2.7.1.2). Catalysed by glucokinase: B9O19_01296.
D-Glucose 6-phosphate <=> D-Fructose 6-phosphate (R00771, EC 5.3.1.9). Catalysed by glucose-6-phosphate isomerase: B9O19_00362.
Starch <=> D-Glucose 1-phosphate. Starch + Orthophosphate <=> Amylose + D-Glucose 1-phosphate (R02111, EC 2.4.1.1). Catalysed by glycogen phosphorylase: B9O19_01596; 4-alpha-glucanotransferase: B9O19_00060.
Starch <=> Maltose + Dextrin. Starch <=> Dextrin + Maltose (R02112, EC 3.2.1.1). Catalysed by alpha-amylase: B9O19_02192.
Maltodextrin <=> Maltose. Maltodextrin + H2O <=> Maltose (R11262, EC 3.2.1.1). Catalysed by alpha-amylase: B9O19_02192.
L-Homoserine <=> O-Succinyl-L-homoserine. Succinyl-CoA + L-Homoserine <=> CoA + O-Succinyl-L-homoserine (R01777, EC 2.3.1.46). Catalysed by homoserine O-succinyltransferase/O-acetyltransferase: B9O19_00080.
L-Threonine <=> 2-Oxobutanoate. L-Threonine <=> 2-Oxobutanoate + Ammonia (R00996, EC 4.3.1.19). Catalysed by threonine dehydratase: B9O19_00666.
Aminofructose 6-phosphate <=> Iminoerythrose 4-phosphate. Aminofructose 6-phosphate + D-Ribose 5-phosphate <=> Iminoerythrose 4-phosphate + Sedoheptulose 7-phosphate (R06590, EC 2.2.1.1). Catalysed by transketolase: B9O19_00692, B9O19_00693.
AMP <=> ADP. ATP + AMP <=> 2 ADP (R00127, EC 2.7.4.3). Catalysed by adenylate kinase: B9O19_01210.
IMP <=> 1-(5'-Phosphoribosyl)-5-formamido-4-imidazolecarboxamide. IMP + H2O <=> 1-(5'-Phosphoribosyl)-5-formamido-4-imidazolecarboxamide (R01127, EC 3.5.4.10). Catalysed by phosphoribosylaminoimidazolecarboxamide formyltransferase / IMP cyclohydrolase: B9O19_02204.
IMP <=> Xanthosine 5'-phosphate. IMP + NAD+ + H2O <=> Xanthosine 5'-phosphate + NADH + H+ (R01130, EC 1.1.1.205). Catalysed by IMP dehydrogenase: B9O19_01006.
Xanthosine 5'-phosphate <=> Xanthine. Xanthosine 5'-phosphate + Diphosphate <=> Xanthine + 5-Phospho-alpha-D-ribose 1-diphosphate (R02142, EC 2.4.2.8). Catalysed by hypoxanthine phosphoribosyltransferase: B9O19_00405.
Xanthosine <=> Xanthine. Xanthosine + Orthophosphate <=> Xanthine + alpha-D-Ribose 1-phosphate (R02297, EC 2.4.2.1). Catalysed by purine-nucleoside phosphorylase: B9O19_02197.
L-Asparagine <=> L-Aspartate. ATP + L-Aspartate + L-Glutamine + H2O <=> AMP + Diphosphate + L-Asparagine + L-Glutamate (R00578, EC 6.3.5.4). Catalysed by asparagine synthase (glutamine-hydrolysing): B9O19_00278.
(S)-Lactate <=> Pyruvate. (S)-Lactate + NAD+ <=> Pyruvate + NADH + H+ (R00703, EC 1.1.1.27). Catalysed by L-lactate dehydrogenase: B9O19_00958.
Ethanol <=> Acetaldehyde. Ethanol + NAD+ <=> Acetaldehyde + NADH + H+ (R00754, EC 1.1.1.1). Catalysed by acetaldehyde dehydrogenase / alcohol dehydrogenase: B9O19_02145.
5-Phosphoribosylamine <=> 5-Phospho-alpha-D-ribose 1-diphosphate. 5-Phosphoribosylamine + Diphosphate + L-Glutamate <=> L-Glutamine + 5-Phospho-alpha-D-ribose 1-diphosphate + H2O (R01072, EC 2.4.2.14). Catalysed by amidophosphoribosyltransferase: B9O19_00541.
L-Leucine <=> 4-Methyl-2-oxopentanoate. L-Leucine + 2-Oxoglutarate <=> 4-Methyl-2-oxopentanoate + L-Glutamate (R01090, EC 2.6.1.42). Catalysed by branched-chain amino acid aminotransferase: B9O19_00059.
beta-D-Glucose <=> beta-D-Glucose 6-phosphate. ATP + beta-D-Glucose <=> ADP + beta-D-Glucose 6-phosphate (R01600, EC 2.7.1.2). Catalysed by glucokinase: B9O19_01296.
alpha-D-Glucose <=> alpha-D-Glucose 6-phosphate. ATP + alpha-D-Glucose <=> ADP + alpha-D-Glucose 6-phosphate (R01786, EC 2.7.1.2). Catalysed by glucokinase: B9O19_01296.
N-Acetylornithine <=> N-Acetyl-L-glutamate 5-semialdehyde. N-Acetylornithine + 2-Oxoglutarate <=> N-Acetyl-L-glutamate 5-semialdehyde + L-Glutamate (R02283, EC 2.6.1.11). Catalysed by acetylornithine/N-succinyldiaminopimelate aminotransferase: B9O19_01177.
Prunasin <=> Mandelonitrile. Prunasin + H2O <=> Mandelonitrile + D-Glucose (R02558, EC 3.2.1.21). Catalysed by beta-glucosidase: B9O19_00681, B9O19_01543.
Prunasin <=> Amygdalin. Prunasin + D-Glucose <=> Amygdalin + H2O (R02985, EC 3.2.1.21). Catalysed by beta-glucosidase: B9O19_00681, B9O19_01543.
5-Phosphoribosylamine <=> 5'-Phosphoribosylglycinamide. ATP + 5-Phosphoribosylamine + Glycine <=> ADP + Orthophosphate + 5'-Phosphoribosylglycinamide (R04144, EC 6.3.4.13). Catalysed by phosphoribosylamine---glycine ligase: B9O19_00198.
5'-Phosphoribosylglycinamide <=> 5'-Phosphoribosyl-N-formylglycinamide. 10-Formyltetrahydrofolate + 5'-Phosphoribosylglycinamide <=> Tetrahydrofolate + 5'-Phosphoribosyl-N-formylglycinamide (R04325, EC 2.1.2.2). Catalysed by phosphoribosylglycinamide formyltransferase 1: B9O19_02202.
5'-Phosphoribosyl-N-formylglycinamide <=> 2-(Formamido)-N1-(5'-phosphoribosyl)acetamidine. ATP + 5'-Phosphoribosyl-N-formylglycinamide + L-Glutamine + H2O <=> ADP + Orthophosphate + 2-(Formamido)-N1-(5'-phosphoribosyl)acetamidine + L-Glutamate (R04463, EC 6.3.5.3). Catalysed by phosphoribosylformylglycinamidine synthase: B9O19_02196.
2-(Formamido)-N1-(5'-phosphoribosyl)acetamidine <=> Aminoimidazole ribotide. ATP + 2-(Formamido)-N1-(5'-phosphoribosyl)acetamidine <=> ADP + Orthophosphate + Aminoimidazole ribotide (R04208, EC 6.3.3.1). Catalysed by phosphoribosylformylglycinamidine cyclo-ligase: B9O19_02201.
5-Carboxyamino-1-(5-phospho-D-ribosyl)imidazole <=> 1-(5-Phospho-D-ribosyl)-5-amino-4-imidazolecarboxylate (R07405, EC 5.4.99.18). Catalysed by 5-(carboxyamino)imidazole ribonucleotide mutase: B9O19_02200.
1-(5-Phospho-D-ribosyl)-5-amino-4-imidazolecarboxylate <=> 1-(5'-Phosphoribosyl)-5-amino-4-(N-succinocarboxamide)-imidazole. ATP + 1-(5-Phospho-D-ribosyl)-5-amino-4-imidazolecarboxylate + L-Aspartate <=> ADP + Orthophosphate + 1-(5'-Phosphoribosyl)-5-amino-4-(N-succinocarboxamide)-imidazole (R04591, EC 6.3.2.6). Catalysed by phosphoribosylaminoimidazole-succinocarboxamide synthase: B9O19_00542.
1-(5'-Phosphoribosyl)-5-amino-4-(N-succinocarboxamide)-imidazole <=> 1-(5'-Phosphoribosyl)-5-amino-4-imidazolecarboxamide. 1-(5'-Phosphoribosyl)-5-amino-4-(N-succinocarboxamide)-imidazole <=> Fumarate + 1-(5'-Phosphoribosyl)-5-amino-4-imidazolecarboxamide (R04559, EC 4.3.2.2). Catalysed by adenylosuccinate lyase: B9O19_02266.
1-(5'-Phosphoribosyl)-5-amino-4-imidazolecarboxamide <=> 1-(5'-Phosphoribosyl)-5-formamido-4-imidazolecarboxamide. 10-Formyltetrahydrofolate + 1-(5'-Phosphoribosyl)-5-amino-4-imidazolecarboxamide <=> Tetrahydrofolate + 1-(5'-Phosphoribosyl)-5-formamido-4-imidazolecarboxamide (R04560, EC 2.1.2.3). Catalysed by phosphoribosylaminoimidazolecarboxamide formyltransferase / IMP cyclohydrolase: B9O19_02204.
UDP-glucose <=> D-Glucose 1-phosphate. UTP + D-Glucose 1-phosphate <=> Diphosphate + UDP-glucose (R00289, EC 2.7.7.9). Catalysed by UTP--glucose-1-phosphate uridylyltransferase: B9O19_01252.
Sucrose <=> D-Fructose. Sucrose + H2O <=> D-Fructose + D-Glucose (R00801, EC 3.2.1.20). Catalysed by alpha-glucosidase: B9O19_00053.

Other genes on the map
B9O19_01265: pyruvate phosphate dikinase [K01006; EC 2.7.9.1]
B9O19_01855: phosphate acyltransferase [K03621; EC 2.3.1.274]

Modules complete in this genome
Lysine biosynthesis, DAP aminotransferase pathway, aspartate => lysine (M00527)
Valine/isoleucine biosynthesis, pyruvate => valine / 2-oxobutanoate => isoleucine (M00019)
Cysteine biosynthesis, serine => cysteine (M00021)
Tryptophan biosynthesis, chorismate => tryptophan (M00023)
Threonine biosynthesis, aspartate => homoserine => threonine (M00018)
Leucine biosynthesis, 2-oxoisovalerate => 2-oxoisocaproate (M00432)
